D-Glutamine and D-glutamate metabolism in an organism or community that the file does not name
Subsystem of M_xanthus_V4_efflux_P_B_subtilis (BondonMickael/M_xanthus-E_coli-Predation), a genome-scale metabolic model of an organism or community that the file does not name. It holds 3 reactions and 3 genes.
The model file names no subsystems; reactions are grouped by the subsystem or pathway that their identifiers have in BiGG, VMH, KEGG or MetaCyc, so a group may be only a fragment of its pathway.

reaction | equation | compartment | EC | gene rule | PMID
UDP-N-acetylmuramate:L-alanine ligase (ADP-forming) | L-Alanine + ATP + UDP-MurNAc => ADP + H+ + Phosphate + UDP-N-acetylmuramoyl-L-alanine | cytosol | 6.3.2.8 | MXAN_5603 or MXAN_5603 | -
UDP-N-acetylmuramoyl-L-alanine:D-glutamate ligase(ADP-forming) | ATP + D-Glutamate + UDP-N-acetylmuramoyl-L-alanine => ADP + H+ + Phosphate + UDP-N-acetylmuramoyl-L-alanyl-D-glutamate | cytosol | 6.3.2.9 | MXAN_5606 or MXAN_5606 | -
glutamate racemase [c] | L-Glutamate <=> D-Glutamate | cytosol | 5.1.1.3 | MXAN_5751 | -

Genes: MXAN_5603, MXAN_5606, MXAN_5751